SRR9220139.asm1 (Gibbons-Lab/2021_microbiome_course_data): ATP-driven transport
Organism: an organism or community that the file does not name
13 reactions and 17 genes.
The model file names no subsystems; reactions are grouped by the subsystem or pathway that their identifiers have in BiGG, VMH, KEGG or MetaCyc, so a group may be only a fragment of its pathway.

reaction | equation | compartment | EC | gene rule | PMID
ARGabc: L-arginine transport via ABC system | L-Arginine [extracellular space] + ATP [cytosol] + H2O [cytosol] → ADP [cytosol] + L-Arginine [cytosol] + H+ [cytosol] + Phosphate [cytosol] | several | 3.6.3.21 | k141_118_219 or k141_118_220 or k141_140_72 or k141_226_177 or (k141_140_71 and k141_140_72) or (k141_118_220 and k141_140_70 and k141_140_72) | -
ASNabc: L-asparagine transport via ABC system | L-Asparagine [extracellular space] + ATP [cytosol] + H2O [cytosol] → ADP [cytosol] + L-Asparagine [cytosol] + H+ [cytosol] + Phosphate [cytosol] | several | - | k141_118_219 or k141_118_220 or k141_140_72 or k141_226_177 | -
GLYabc: Glycine transport via ABC system | ATP [cytosol] + Glycine [extracellular space] + H2O [cytosol] → ADP [cytosol] + Glycine [cytosol] + H+ [cytosol] + Phosphate [cytosol] | several | - | k141_118_219 or k141_118_220 or k141_140_72 or k141_226_177 | -
LYSabc: L-lysine transport via ABC system | ATP [cytosol] + H2O [cytosol] + L-Lysine [extracellular space] → ADP [cytosol] + H+ [cytosol] + L-Lysine [cytosol] + Phosphate [cytosol] | several | 3.6.3.21 | k141_118_219 or k141_118_220 or k141_140_72 or k141_226_177 | -
NAabc | ATP [cytosol] + H2O [cytosol] + Sodium [extracellular space] → ADP [cytosol] + H+ [cytosol] + Sodium [cytosol] + Phosphate [cytosol] | several | - | k141_140_86 | -
NO3abc | ATP [cytosol] + H2O [cytosol] + Nitrate [extracellular space] → ADP [cytosol] + H+ [cytosol] + Nitrate [cytosol] + Phosphate [cytosol] | several | - | k141_204_21 or k141_226_177 | -
PHEabc | ATP [cytosol] + H2O [cytosol] + L-Phenylalanine [extracellular space] → ADP [cytosol] + H+ [cytosol] + L-Phenylalanine [cytosol] + Phosphate [cytosol] | several | - | k141_118_219 or k141_118_220 or k141_140_72 or k141_226_177 | -
PPATabc | ATP [cytosol] + H2O [cytosol] + Phosphonate [extracellular space] → ADP [cytosol] + H+ [cytosol] + Phosphate [cytosol] + Phosphonate [cytosol] | several | - | k141_57_103 or k141_57_104 | -
RAFFabc: Raffinose transport via ABC system (import) | ATP [cytosol] + H2O [cytosol] + Raffinose [extracellular space] → ADP [cytosol] + H+ [cytosol] + Phosphate [cytosol] + Raffinose [cytosol] | several | - | k141_239_10 and k141_239_8 and k141_239_9 | -
SERabc: L-serine transport via ABC system | ATP [cytosol] + H2O [cytosol] + L-Serine [extracellular space] → ADP [cytosol] + H+ [cytosol] + Phosphate [cytosol] + L-Serine [cytosol] | several | - | k141_118_219 or k141_118_220 or k141_140_72 or k141_226_177 | -
THRabc: L-threonine transport via ABC system | ATP [cytosol] + H2O [cytosol] + L-Threonine [extracellular space] → ADP [cytosol] + H+ [cytosol] + Phosphate [cytosol] + L-Threonine [cytosol] | several | - | k141_118_219 or k141_118_220 or k141_140_72 or k141_226_177 or (k141_218_113 and k141_218_114 and k141_218_115 and k141_218_116) | -
TRPabc | ATP [cytosol] + H2O [cytosol] + L-Tryptophan [extracellular space] → ADP [cytosol] + H+ [cytosol] + Phosphate [cytosol] + L-Tryptophan [cytosol] | several | - | k141_118_219 or k141_118_220 or k141_140_72 or k141_226_177 | -
TYRabc | ATP [cytosol] + H2O [cytosol] + L-Tyrosine [extracellular space] → ADP [cytosol] + H+ [cytosol] + Phosphate [cytosol] + L-Tyrosine [cytosol] | several | - | k141_118_219 or k141_118_220 or k141_140_72 or k141_226_177 | -